One subsystem of EMBL GEMs Clostridium beijerinckii NCIMB 14988, a genome-scale metabolic model of Clostridium beijerinckii NCIMB 14988: 5 reactions and 6 genes.
The model file names no subsystems; reactions are grouped by the subsystem or pathway that their identifiers have in BiGG, VMH, KEGG or MetaCyc, so a group may be only a fragment of its pathway.

1. Inositol 2-dehydrogenase, EC 1.1.1.18
   Myo-Inositol + NAD+ => H+ + NADH + 2-Inosose  (cytosol)
   Genes: WP_017211257.1

2. 3-oxoacid CoA-transferase (Succinyl-CoA: acetoacetate), EC 2.8.3.5
   Acetoacetate + Succinyl-CoA => Acetoacetyl-CoA + Succinate  (cytosol)
   Genes: WP_017211973.1 or WP_041896837.1 or (WP_017211973.1 and WP_041896837.1) or (WP_017211973.1 and WP_041898838.1)

3. 3-oxoacid CoA-transferase (Succinyl-CoA: 4-hydroxybutanoate)
   Gamma-hydroxybutyrate + Succinyl-CoA <=> Succinate + 4-Hydroxybutanoyl-CoA  (cytosol)

4. Pyruvate,phosphate dikinase., EC 2.7.9.1
   ATP + Phosphate + Pyruvate => AMP + H+ + Phosphoenolpyruvate + Diphosphate  (cytosol)
   Genes: WP_041894417.1

5. Vinylacetyl-CoA Delta-isomerase, EC 5.3.3.3
   Vinylacetyl-CoA <=> Crotonoyl-CoA  (cytosol)
   Genes: WP_041896284.1

Genes: WP_017211257.1, WP_017211973.1, WP_041896837.1, WP_041898838.1, WP_041894417.1, WP_041896284.1

Subsystem: Central Metabolism